One subsystem of AGORA2 Escherichia coli 2866450, a genome-scale metabolic model of Escherichia coli 2866450, version 2.01: 12 reactions and 18 genes.

1. Alanine Racemase, EC 5.1.1.1
   L-alanine ⇌ D-alanine  (cytosol)
   Genes: 1116028.3.1463.peg or 1116028.3.4667.peg

2. D-alanine--D-alanine ligase (EC 6.3.2.4)
   2 D-alanine + ATP → ADP + D-Alanyl-D-alanine + H+ + phosphate  (cytosol)

3. D-Amino acid dehydrogenase, EC 1.4.99.1
   D-alanine + FAD + H2O → FADH2 + Ammonium + Pyruvate  (cytosol)
   Genes: EC2866450_RS07545 or WP_001566340.1

4. N-Acetyl-L-Aspartate Amidohydrolase, EC 3.5.1.15
   N-acetyl-L-aspartate(2-) + H2O → Acetate + L-aspartate  (cytosol)
   Genes: EC2866450_RS10685

5. Argininosuccinate Synthase, EC 6.3.4.5
   L-aspartate + ATP + L-citrulline → AMP + N(omega)-(L-Arginino)succinate + H+ + Diphosphate  (cytosol)
   Genes: 1116028.3.3763_23.peg

6. Argininosuccinate Lyase, EC 4.3.2.1
   N(omega)-(L-Arginino)succinate ⇌ L-arginine + Fumarate  (cytosol)
   Genes: 1116028.3.1422_25.peg or 1116028.3.4575_26.peg

7. Asparagine Synthase (Glutamine-Hydrolysing), EC 6.3.5.4
   L-aspartate + ATP + L-glutamine + H2O → AMP + L-asparagine + L-glutamate + H+ + Diphosphate  (cytosol)
   Genes: 1116028.3.848_11.peg

8. L Aspartate ammonia ligase ADP forming
   L-aspartate + ATP + Ammonium ⇌ ADP + L-asparagine + H+ + phosphate  (cytosol)
   Genes: EC2866450_RS18215 or WP_001390906.1

9. L-Asparagine Amidohydrolase / Cyanoamino Acid Metabolism / Nitrogen Metabolism Ec:3.5.1.1 Ec:3.5.1.38
   L-asparagine + H2O → L-aspartate + Ammonium  (cytosol)
   Genes: 1116028.3.2080_16.peg or 1116028.3.3395_15.peg

10. asparagine synthetase, EC 6.3.1.1
   L-aspartate + ATP + Ammonium → AMP + L-asparagine + H+ + Diphosphate  (cytosol)
   Genes: 1116028.3.4362.peg

11. L-aspartase, EC 4.3.1.1
   L-aspartate → Fumarate + Ammonium  (cytosol)
   Genes: WP_000069437.1 or EC2866450_RS24475

12. Aspartate Transaminase, EC 2.6.1.1
   2-Oxoglutarate + L-aspartate ⇌ L-glutamate + Oxaloacetate  (cytosol)
   Genes: 1116028.3.1175.peg or 1116028.3.5025.peg

Subsystem: Alanine and aspartate metabolism